# Microbial metabolism in diverse environments - Paenibacillus sp. FSL H7-0737 (part 2 of 2)
KEGG pathway paej01120
Organism: Paenibacillus sp. FSL H7-0737 (Prokaryotes > Bacteria > Bacilli > Paenibacillus)
The steps and any description are KEGG's general ones. This genome's genes are matched to them by orthology.

Further reactions:
- Hydroxymethylbilane <=> Uroporphyrinogen III. Hydroxymethylbilane <=> Uroporphyrinogen III + H2O (R03165, EC 4.2.1.75). Catalysed by uroporphyrinogen-III synthase: H70737_28695; uroporphyrinogen III methyltransferase / synthase: H70737_24295.
- Uroporphyrinogen III <=> Precorrin 2. 2 S-Adenosyl-L-methionine + Uroporphyrinogen III <=> 2 S-Adenosyl-L-homocysteine + Precorrin 2 (R03194, EC 2.1.1.107). Catalysed by uroporphyrinogen III methyltransferase / synthase: H70737_24295.
- 3-Phospho-D-glycerate <=> 3-Phosphonooxypyruvate. 3-Phospho-D-glycerate + NAD+ <=> 3-Phosphonooxypyruvate + NADH + H+ (R01513, EC 1.1.1.95). Catalysed by D-3-phosphoglycerate dehydrogenase / 2-oxoglutarate reductase: H70737_21290.
- Glycerone phosphate <=> Methylglyoxal. Glycerone phosphate <=> Methylglyoxal + Orthophosphate (R01016, EC 4.2.3.3). Catalysed by methylglyoxal synthase: H70737_20970.
- D-Ribose 5-phosphate <=> 5-Phospho-alpha-D-ribose 1-diphosphate. ATP + D-Ribose 5-phosphate <=> AMP + 5-Phospho-alpha-D-ribose 1-diphosphate (R01049, EC 2.7.6.1). Catalysed by ribose-phosphate pyrophosphokinase: H70737_00250, H70737_00885.
- L-Serine <=> O-Acetyl-L-serine. L-Serine + Acetyl-CoA <=> O-Acetyl-L-serine + CoA (R00586, EC 2.3.1.30). Catalysed by serine O-acetyltransferase: H70737_09535, H70737_27670.
- Hydrogen sulfide + O-Acetyl-L-serine <=> Acetate + L-Cysteine. O-Acetyl-L-serine + Hydrogen sulfide <=> L-Cysteine + Acetate (R00897, EC 2.5.1.47). Catalysed by cysteine synthase: H70737_00390, H70737_11285, H70737_13780.
- L-Serine <=> 5,10-Methylenetetrahydromethanopterin. L-Serine + 5,6,7,8-Tetrahydromethanopterin <=> 5,10-Methylenetetrahydromethanopterin + Glycine + H2O (R09099, EC 2.1.2.1). Catalysed by glycine hydroxymethyltransferase: H70737_28500.
- 2-Phospho-D-glycerate <=> 3-Phospho-D-glycerate (R01518, EC 5.4.2.11, 5.4.2.12). Catalysed by 2,3-bisphosphoglycerate-dependent phosphoglycerate mutase: H70737_05665, H70737_11115, gpmA (H70737_25290); 2,3-bisphosphoglycerate-independent phosphoglycerate mutase: H70737_01010; 2,3-bisphosphoglycerate-dependent phosphoglycerate mutase: H70737_05480, H70737_10380.
- alpha-D-Glucose 6-phosphate <=> beta-D-Fructose 6-phosphate (R02740, EC 5.3.1.9). Catalysed by glucose-6-phosphate isomerase: H70737_06140.
- 4-Hydroxybenzoate <=> Phenol. 4-Hydroxybenzoate <=> Phenol + CO2 (R01238, EC 4.1.1.61). Catalysed by flavin prenyltransferase: H70737_21140.
- 2,3-Dihydroxytoluene <=> 2-Hydroxy-6-keto-2,4-heptadienoate. 2,3-Dihydroxytoluene + Oxygen <=> 2-Hydroxy-6-keto-2,4-heptadienoate (R04089, EC 1.13.11.2). Catalysed by catechol 2,3-dioxygenase: H70737_11485.
- S-(Hydroxymethyl)glutathione <=> S-Formylglutathione. S-(Hydroxymethyl)glutathione + NAD+ <=> S-Formylglutathione + NADH + H+ (R06983, EC 1.1.1.284). Catalysed by S-(hydroxymethyl)glutathione dehydrogenase / alcohol dehydrogenase: H70737_16010.
- D-Gluconic acid <=> 6-Phospho-D-gluconate. ATP + D-Gluconic acid <=> ADP + 6-Phospho-D-gluconate (R01737, EC 2.7.1.12). Catalysed by gluconokinase: H70737_00835, H70737_15690.
- 2-Dehydro-3-deoxy-D-gluconate <=> (4S)-4,6-Dihydroxy-2,5-dioxohexanoate. 2-Dehydro-3-deoxy-D-gluconate + NAD+ <=> (4S)-4,6-Dihydroxy-2,5-dioxohexanoate + NADH + H+ (R01542, EC 1.1.1.127). Catalysed by 2-dehydro-3-deoxy-D-gluconate 5-dehydrogenase: H70737_18190.
- L-Aspartate 4-semialdehyde <=> (2S,4S)-4-Hydroxy-2,3,4,5-tetrahydrodipicolinate. L-Aspartate 4-semialdehyde + Pyruvate <=> (2S,4S)-4-Hydroxy-2,3,4,5-tetrahydrodipicolinate + H2O (R10147, EC 4.3.3.7). Catalysed by 4-hydroxy-tetrahydrodipicolinate synthase: H70737_18370, H70737_18530.
- Xanthine <=> Urate. Xanthine + NAD+ + H2O <=> Urate + NADH + H+ (R02103, EC 1.17.1.4). Catalysed by xanthine dehydrogenase molybdenum-binding subunit: H70737_06865; xanthine dehydrogenase small subunit: H70737_06860.
- Urate <=> 5-Hydroxyisourate. Urate + Oxygen + H2O <=> 5-Hydroxyisourate + Hydrogen peroxide (R02106, EC 1.7.3.3). Catalysed by urate oxidase / 2-oxo-4-hydroxy-4-carboxy-5-ureidoimidazoline decarboxylase: H70737_06880.
- 5-Hydroxyisourate <=> 5-Hydroxy-2-oxo-4-ureido-2,5-dihydro-1H-imidazole-5-carboxylate. 5-Hydroxyisourate + H2O <=> 5-Hydroxy-2-oxo-4-ureido-2,5-dihydro-1H-imidazole-5-carboxylate (R06601, EC 3.5.2.17). Catalysed by 5-hydroxyisourate hydrolase: H70737_06885.
- 5-Hydroxy-2-oxo-4-ureido-2,5-dihydro-1H-imidazole-5-carboxylate <=> (S)-Allantoin. 5-Hydroxy-2-oxo-4-ureido-2,5-dihydro-1H-imidazole-5-carboxylate <=> (S)-Allantoin + CO2 (R06604, EC 4.1.1.97). Catalysed by urate oxidase / 2-oxo-4-hydroxy-4-carboxy-5-ureidoimidazoline decarboxylase: H70737_06880.
- (S)-Allantoin <=> Allantoate. (S)-Allantoin + H2O <=> Allantoate (R02425, EC 3.5.2.5). Catalysed by allantoinase: H70737_06890.
- Ammonia <=> L-Glutamine. ATP + L-Glutamate + Ammonia <=> ADP + Orthophosphate + L-Glutamine (R00253, EC 6.3.1.2). Catalysed by glutamine synthetase: H70737_08300, H70737_16940.
- Allantoate <=> (S)-Ureidoglycine. Allantoate + H2O <=> (S)-Ureidoglycine + Ammonia + CO2 (R02423, EC 3.5.3.9). Catalysed by allantoate deiminase: H70737_05290, H70737_06895.
- 1,3,7-Trimethyluric acid <=> 3,6,8-Trimethylallantoin. 1,3,7-Trimethyluric acid + Oxygen + 2 H2O <=> 3,6,8-Trimethylallantoin + CO2 + Hydrogen peroxide (R07981, EC 1.7.3.3). Catalysed by urate oxidase / 2-oxo-4-hydroxy-4-carboxy-5-ureidoimidazoline decarboxylase: H70737_06880.
- Acrylic acid <=> Acrylamide. Acrylic acid + Ammonia <=> Acrylamide + H2O (R05551, EC 3.5.1.4). Catalysed by amidase: H70737_04500, H70737_05525, H70737_06810, H70737_07045, H70737_07720.
- 3'-Phosphoadenylyl sulfate <=> Adenylyl sulfate. 3'-Phosphoadenylyl sulfate + H2O <=> Adenylyl sulfate + Orthophosphate (R00508, EC 3.1.3.7). Catalysed by bifunctional oligoribonuclease and PAP phosphatase NrnA: H70737_18585.
- O-Succinyl-L-homoserine + Hydrogen sulfide <=> L-Homocysteine + Succinate (R01288, EC 2.5.1.48). Catalysed by cystathionine gamma-synthase: H70737_08225.
- Thiosulfate <=> Sulfite. Thiosulfate + Cyanide ion <=> Sulfite + Thiocyanate (R01931, EC 2.8.1.1). Catalysed by thiosulfate/3-mercaptopyruvate sulfurtransferase: H70737_12820.
- Parapyruvate <=> Pyruvate. Parapyruvate <=> 2 Pyruvate (R00008, EC 4.1.3.17). Catalysed by 4-hydroxy-4-methyl-2-oxoglutarate aldolase: H70737_09845.
- Carbamoyl phosphate <=> Ammonia + CO2. ATP + Ammonia + HCO3- <=> ADP + Carbamoyl phosphate + H2O (R00150, EC 2.7.2.2). Catalysed by carbamate kinase: H70737_05270.
- D-Glucose 1-phosphate <=> UDP-glucose. UTP + D-Glucose 1-phosphate <=> Diphosphate + UDP-glucose (R00289, EC 2.7.7.9). Catalysed by UTP--glucose-1-phosphate uridylyltransferase: H70737_02905, H70737_04795, H70737_27895.
- UDP-glucose <=> UDP-glucuronate. UDP-glucose + H2O + 2 NAD+ <=> UDP-glucuronate + 2 NADH + 2 H+ (R00286, EC 1.1.1.22). Catalysed by UDPglucose 6-dehydrogenase: H70737_04850, H70737_24375.
- 4-Carboxy-4-hydroxy-2-oxoadipate <=> Pyruvate + Oxaloacetate. 4-Carboxy-4-hydroxy-2-oxoadipate <=> Oxaloacetate + Pyruvate (R00350, EC 4.1.3.17). Catalysed by 4-hydroxy-4-methyl-2-oxoglutarate aldolase: H70737_09845.
- Ethanol <=> Acetaldehyde. Ethanol + NADP+ <=> Acetaldehyde + NADPH + H+ (R00746, EC 1.1.1.2). Catalysed by alcohol dehydrogenase (NADP+): H70737_07120.
- Ethanol <=> Acetaldehyde. Ethanol + NAD+ <=> Acetaldehyde + NADH + H+ (R00754, EC 1.1.1.1). Catalysed by S-(hydroxymethyl)glutathione dehydrogenase / alcohol dehydrogenase: H70737_16010; acetaldehyde dehydrogenase / alcohol dehydrogenase: H70737_22150; alcohol dehydrogenase, propanol-preferring: H70737_30070.
- D-Fructose 1-phosphate <=> Glycerone phosphate. D-Fructose 1-phosphate <=> Glycerone phosphate + D-Glyceraldehyde (R02568, EC 4.1.2.13). Catalysed by fructose-bisphosphate aldolase, class I: H70737_17295; fructose-bisphosphate aldolase, class II: H70737_00675.
- alpha-D-Glucose <=> beta-D-Glucose (R01602, EC 5.1.3.3). Catalysed by aldose 1-epimerase: H70737_12100, H70737_25600.
- beta-D-Glucose <=> beta-D-Glucose 6-phosphate. ATP + beta-D-Glucose <=> ADP + beta-D-Glucose 6-phosphate (R01600, EC 2.7.1.2). Catalysed by glucokinase: H70737_00935, H70737_05165, H70737_12560, H70737_13225, H70737_20295.
- alpha-D-Glucose <=> alpha-D-Glucose 6-phosphate. ATP + alpha-D-Glucose <=> ADP + alpha-D-Glucose 6-phosphate (R01786, EC 2.7.1.2). Catalysed by glucokinase: H70737_00935, H70737_05165, H70737_12560, H70737_13225, H70737_20295.
- D-Glucose 1-phosphate <=> alpha-D-Glucose 6-phosphate (R00959, EC 5.4.2.2). Catalysed by phosphoglucomutase: H70737_28385.
- Butanal <=> Butanoyl-CoA. Butanal + CoA + NAD+ <=> Butanoyl-CoA + NADH + H+ (R01172, EC 1.2.1.10). Catalysed by acetaldehyde dehydrogenase / alcohol dehydrogenase: H70737_22150.
- Butanoyl-CoA <=> Crotonoyl-CoA. Butanoyl-CoA + NAD+ <=> Crotonoyl-CoA + NADH + H+ (R01171, EC 1.3.1.44). Catalysed by enoyl-[acyl-carrier protein] reductase / trans-2-enoyl-CoA reductase (NAD+): H70737_12430, H70737_24020.
- myo-Inositol <=> 2,4,6/3,5-Pentahydroxycyclohexanone. myo-Inositol + NAD+ <=> 2,4,6/3,5-Pentahydroxycyclohexanone + NADH + H+ (R01183, EC 1.1.1.18). Catalysed by myo-inositol 2-dehydrogenase / D-chiro-inositol 1-dehydrogenase: H70737_09840, H70737_28785.
- Benzoyl phosphate <=> Benzoate. Benzoyl phosphate + H2O <=> Benzoate + Orthophosphate (R01421, EC 3.6.1.7). Catalysed by acylphosphatase: H70737_13785.
- D-Glucuronate <=> D-Fructuronate (R01482, EC 5.3.1.12). Catalysed by glucuronate isomerase: H70737_00905, H70737_15760.
- L-Homoserine <=> O-Phospho-L-homoserine. ATP + L-Homoserine <=> ADP + O-Phospho-L-homoserine (R01771, EC 2.7.1.39). Catalysed by homoserine kinase: H70737_24120; homoserine kinase type II: H70737_04400.
- O-Phospho-L-homoserine <=> L-Threonine. O-Phospho-L-homoserine + H2O <=> L-Threonine + Orthophosphate (R01466, EC 4.2.3.1). Catalysed by threonine synthase: H70737_04410.
- L-Homoserine <=> L-Aspartate 4-semialdehyde. L-Homoserine + NAD+ <=> L-Aspartate 4-semialdehyde + NADH + H+ (R01773, EC 1.1.1.3). Catalysed by homoserine dehydrogenase: H70737_24125.
- L-Homoserine <=> L-Aspartate 4-semialdehyde. L-Homoserine + NADP+ <=> L-Aspartate 4-semialdehyde + NADPH + H+ (R01775, EC 1.1.1.3). Catalysed by homoserine dehydrogenase: H70737_24125.
- L-Homoserine <=> O-Succinyl-L-homoserine. Succinyl-CoA + L-Homoserine <=> CoA + O-Succinyl-L-homoserine (R01777, EC 2.3.1.46). Catalysed by homoserine O-succinyltransferase/O-acetyltransferase: H70737_08220.
- Pectin <=> Pectate. Pectin + n H2O <=> n Methanol + Pectate (R02362, EC 3.1.1.11). Catalysed by pectinesterase: H70737_09620.
- Pectate <=> 4-(4-Deoxy-alpha-D-gluc-4-enuronosyl)-D-galacturonate. Pectate <=> 4-(4-Deoxy-alpha-D-gluc-4-enuronosyl)-D-galacturonate + Pectate (R02361, EC 4.2.2.2). Catalysed by pectate lyase: H70737_01080.
- L-Rhamnose <=> L-Rhamnulose (R02437, EC 5.3.1.14). Catalysed by L-rhamnose isomerase: H70737_11050, H70737_17260.
- L-Rhamnulose <=> L-Rhamnulose 1-phosphate. ATP + L-Rhamnulose <=> ADP + L-Rhamnulose 1-phosphate (R03014, EC 2.7.1.5). Catalysed by rhamnulokinase: H70737_11040, H70737_17265.
- L-Rhamnulose 1-phosphate <=> (S)-Lactaldehyde + Glycerone phosphate. L-Rhamnulose 1-phosphate <=> Glycerone phosphate + (S)-Lactaldehyde (R02263, EC 4.1.2.19). Catalysed by rhamnulose-1-phosphate aldolase: H70737_17255.
- (S)-Lactate <=> Pyruvate. (S)-Lactate + NAD+ <=> Pyruvate + NADH + H+ (R00703, EC 1.1.1.27). Catalysed by L-lactate dehydrogenase: ldh (H70737_02185), H70737_16385.
- D-Mannonate <=> D-Fructuronate. D-Mannonate + NAD+ <=> D-Fructuronate + NADH + H+ (R02454, EC 1.1.1.57). Catalysed by fructuronate reductase: H70737_24505.
- (4R,7R)-4-Isopropenyl-7-methyl-2-oxo-oxepanone <=> (3R)-6-Hydroxy-3-isopropenyl-heptanoate. (4R,7R)-4-Isopropenyl-7-methyl-2-oxo-oxepanone + H2O <=> (3R)-6-Hydroxy-3-isopropenyl-heptanoate (R06390, EC 3.1.1.83). Catalysed by epsilon-lactone hydrolase: H70737_10530.
- epsilon-Caprolactone <=> 6-Hydroxyhexanoic acid. epsilon-Caprolactone + H2O <=> 6-Hydroxyhexanoic acid (R03751, EC 3.1.1.83). Catalysed by epsilon-lactone hydrolase: H70737_10530.
- 4-Hydroxyphenylacetate <=> 3,4-Dihydroxyphenylacetate. 4-Hydroxyphenylacetate + Oxygen + NADH + H+ <=> 3,4-Dihydroxyphenylacetate + NAD+ + H2O (R02698, EC 1.14.14.9). Catalysed by 4-hydroxyphenylacetate 3-monooxygenase: H70737_12745.
- LL-2,6-Diaminoheptanedioate <=> meso-2,6-Diaminoheptanedioate (R02735, EC 5.1.1.7). Catalysed by diaminopimelate epimerase: H70737_11895.
- meso-2,6-Diaminoheptanedioate <=> L-Lysine. meso-2,6-Diaminoheptanedioate <=> L-Lysine + CO2 (R00451, EC 4.1.1.20). Catalysed by diaminopimelate decarboxylase: H70737_21455.
- 4-Hydroxy-3-methoxy-benzaldehyde <=> Vanillate. 4-Hydroxy-3-methoxy-benzaldehyde + NAD+ + H2O <=> Vanillate + NADH + H+ (R05699, EC 1.2.1.67). Catalysed by vanillin dehydrogenase: H70737_14345.
- Oxamate + Carbamoyl phosphate <=> Oxalureate. Carbamoyl phosphate + Oxamate <=> Orthophosphate + Oxalureate (R02937, EC 2.1.3.5). Catalysed by oxamate carbamoyltransferase subunit AllF: H70737_05255.
- L-Fucose <=> L-Fuculose (R03163, EC 5.3.1.25, 5.3.1.3). Catalysed by L-fucose/D-arabinose isomerase: fucI (H70737_07520).
- L-Fuculose 1-phosphate <=> (S)-Lactaldehyde + Glycerone phosphate. L-Fuculose 1-phosphate <=> Glycerone phosphate + (S)-Lactaldehyde (R02262, EC 4.1.2.17). Catalysed by L-fuculose-phosphate aldolase: H70737_07530.
- D-Fructose <=> D-Fructose 1-phosphate. Protein N(pi)-phospho-L-histidine + D-Fructose <=> Protein histidine + D-Fructose 1-phosphate (R03232, EC 2.7.1.202). Catalysed by fructose PTS system EIIBC or EIIC component: H70737_22340.
- 2-Carboxy-2,5-dihydro-5-oxofuran-2-acetate <=> 2-Oxo-2,3-dihydrofuran-5-acetate. 2-Carboxy-2,5-dihydro-5-oxofuran-2-acetate <=> 2-Oxo-2,3-dihydrofuran-5-acetate + CO2 (R03470, EC 4.1.1.44). Catalysed by 4-carboxymuconolactone decarboxylase: H70737_01985, H70737_21315.
- 2-Aminoethylphosphonate <=> Phosphonoacetaldehyde. 2-Aminoethylphosphonate + Pyruvate <=> Phosphonoacetaldehyde + L-Alanine (R04152, EC 2.6.1.37). Catalysed by 2-aminoethylphosphonate-pyruvate transaminase: H70737_05770.
- O-Phospho-L-serine <=> 3-Phosphonooxypyruvate. O-Phospho-L-serine + 2-Oxoglutarate <=> 3-Phosphonooxypyruvate + L-Glutamate (R04173, EC 2.6.1.52). Catalysed by phosphoserine aminotransferase: H70737_08340.
- 2,3,4,5-Tetrahydrodipicolinate <=> (2S,4S)-4-Hydroxy-2,3,4,5-tetrahydrodipicolinate. 2,3,4,5-Tetrahydrodipicolinate + NAD+ + H2O <=> (2S,4S)-4-Hydroxy-2,3,4,5-tetrahydrodipicolinate + NADH + H+ (R04198, EC 1.17.1.8). Catalysed by 4-hydroxy-tetrahydrodipicolinate reductase: H70737_20975.
- 2,3,4,5-Tetrahydrodipicolinate <=> (2S,4S)-4-Hydroxy-2,3,4,5-tetrahydrodipicolinate. 2,3,4,5-Tetrahydrodipicolinate + NADP+ + H2O <=> (2S,4S)-4-Hydroxy-2,3,4,5-tetrahydrodipicolinate + NADPH + H+ (R04199, EC 1.17.1.8). Catalysed by 4-hydroxy-tetrahydrodipicolinate reductase: H70737_20975.
- N-Succinyl-LL-2,6-diaminoheptanedioate <=> N-Succinyl-2-L-amino-6-oxoheptanedioate. N-Succinyl-LL-2,6-diaminoheptanedioate + 2-Oxoglutarate <=> N-Succinyl-2-L-amino-6-oxoheptanedioate + L-Glutamate (R04475, EC 2.6.1.17). Catalysed by acetylornithine/N-succinyldiaminopimelate aminotransferase: H70737_28130.
- 3-Sulfocatechol <=> 2-Hydroxymuconate. 3-Sulfocatechol + Oxygen + H2O <=> 2-Hydroxymuconate + Sulfite (R07795, EC 1.13.11.2). Catalysed by catechol 2,3-dioxygenase: H70737_11485.
- Chloroacetaldehyde <=> Chloroacetic acid. Chloroacetaldehyde + NAD+ + H2O <=> Chloroacetic acid + NADH + H+ (R05286, EC 1.2.1.3). Catalysed by aldehyde dehydrogenase (NAD+): H70737_29110.
- Chloroacetic acid <=> Glycolate. Chloroacetic acid + H2O <=> Glycolate + Hydrochloric acid (R05287, EC 3.8.1.2). Catalysed by 2-haloacid dehalogenase: H70737_04700, H70737_13345.
- trans-3-Chloro-2-propene-1-ol <=> trans-3-Chloroallyl aldehyde. trans-3-Chloro-2-propene-1-ol + NAD+ <=> trans-3-Chloroallyl aldehyde + NADH + H+ (R05233, EC 1.1.1.1). Catalysed by S-(hydroxymethyl)glutathione dehydrogenase / alcohol dehydrogenase: H70737_16010; acetaldehyde dehydrogenase / alcohol dehydrogenase: H70737_22150; alcohol dehydrogenase, propanol-preferring: H70737_30070.
- trans-3-Chloroallyl aldehyde <=> trans-3-Chloroacrylic acid. trans-3-Chloroallyl aldehyde + H2O <=> trans-3-Chloroacrylic acid + 2 H+ (R05237, EC 1.2.1.3). Catalysed by aldehyde dehydrogenase (NAD+): H70737_29110.
- cis-3-Chloro-2-propene-1-ol <=> cis-3-Chloroallyl aldehyde. cis-3-Chloro-2-propene-1-ol + NAD+ <=> cis-3-Chloroallyl aldehyde + NADH + H+ (R05234, EC 1.1.1.1). Catalysed by S-(hydroxymethyl)glutathione dehydrogenase / alcohol dehydrogenase: H70737_16010; acetaldehyde dehydrogenase / alcohol dehydrogenase: H70737_22150; alcohol dehydrogenase, propanol-preferring: H70737_30070.
- cis-3-Chloroallyl aldehyde <=> cis-3-Chloroacrylic acid. cis-3-Chloroallyl aldehyde + H2O <=> cis-3-Chloroacrylic acid + 2 H+ (R05238, EC 1.2.1.3). Catalysed by aldehyde dehydrogenase (NAD+): H70737_29110.
- 3-Vinylcatechol <=> 2-Hydroxy-6-oxoocta-2,4,7-trienoate. 3-Vinylcatechol + Oxygen <=> 2-Hydroxy-6-oxoocta-2,4,7-trienoate (R05404, EC 1.13.11.2). Catalysed by catechol 2,3-dioxygenase: H70737_11485.
- 4-Chlorocatechol <=> 5-Chloro-2-hydroxymuconic semialdehyde. 4-Chlorocatechol + Oxygen <=> 5-Chloro-2-hydroxymuconic semialdehyde (R05406, EC 1.13.11.2). Catalysed by catechol 2,3-dioxygenase: H70737_11485.
- D-Mannonate <=> 2-Dehydro-3-deoxy-D-gluconate. D-Mannonate <=> 2-Dehydro-3-deoxy-D-gluconate + H2O (R05606, EC 4.2.1.8). Catalysed by mannonate dehydratase: H70737_24510; mannonate dehydratase: H70737_14300.
- (4S,7R)-4-Isopropenyl-7-methyl-2-oxo-oxepanone <=> (3S)-6-Hydroxy-3-isopropenyl-heptanoate. (4S,7R)-4-Isopropenyl-7-methyl-2-oxo-oxepanone + H2O <=> (3S)-6-Hydroxy-3-isopropenyl-heptanoate (R06392, EC 3.1.1.83). Catalysed by epsilon-lactone hydrolase: H70737_10530.
- 1-Hydroxymethylnaphthalene <=> 1-Naphthaldehyde. 1-Hydroxymethylnaphthalene + NAD+ <=> 1-Naphthaldehyde + NADH + H+ (R06917, EC 1.1.1.1). Catalysed by S-(hydroxymethyl)glutathione dehydrogenase / alcohol dehydrogenase: H70737_16010; acetaldehyde dehydrogenase / alcohol dehydrogenase: H70737_22150; alcohol dehydrogenase, propanol-preferring: H70737_30070.
- (2-Naphthyl)methanol <=> 2-Naphthaldehyde. (2-Naphthyl)methanol + NAD+ <=> 2-Naphthaldehyde + NADH + H+ (R06927, EC 1.1.1.1). Catalysed by S-(hydroxymethyl)glutathione dehydrogenase / alcohol dehydrogenase: H70737_16010; acetaldehyde dehydrogenase / alcohol dehydrogenase: H70737_22150; alcohol dehydrogenase, propanol-preferring: H70737_30070.
- 2-Phenylacetamide <=> Phenylacetic acid. 2-Phenylacetamide + H2O <=> Phenylacetic acid + Ammonia (R02540, EC 3.5.1.4). Catalysed by amidase: H70737_04500, H70737_05525, H70737_06810, H70737_07045, H70737_07720.
- Benzamide <=> Benzoate. Benzamide + H2O <=> Benzoate + Ammonia (R05590, EC 3.5.1.4). Catalysed by amidase: H70737_04500, H70737_05525, H70737_06810, H70737_07045, H70737_07720.
- 2,4-Diamino-6-nitrotoluene <=> 2,4-Diamino-6-hydroxylaminotoluene (R08034, EC 1.2.7.1). Catalysed by pyruvate ferredoxin oxidoreductase alpha subunit: H70737_17170; pyruvate ferredoxin oxidoreductase gamma subunit: H70737_17175.
- Gallate <=> 1,2,3-Trihydroxybenzene. Gallate <=> 1,2,3-Trihydroxybenzene + CO2 (R03247, EC 4.1.1.59). Catalysed by gallate decarboxylase subunit D: H70737_16525.
- 1D-chiro-Inositol <=> 1-Keto-D-chiro-inositol. 1D-chiro-Inositol + NAD+ <=> 1-Keto-D-chiro-inositol + NADH + H+ (R09951, EC 1.1.1.369). Catalysed by myo-inositol 2-dehydrogenase / D-chiro-inositol 1-dehydrogenase: H70737_09840, H70737_28785.
- scyllo-Inositol <=> 2,4,6/3,5-Pentahydroxycyclohexanone. scyllo-Inositol + NADP+ <=> 2,4,6/3,5-Pentahydroxycyclohexanone + NADPH + H+ (R09954, EC 1.1.1.-). Catalysed by scyllo-inositol 2-dehydrogenase (NADP+): H70737_04415.
- Methanesulfonic acid <=> Sulfite. Methanesulfonic acid + Reduced FMN + Oxygen <=> FMN + Sulfite + H2O + Formaldehyde (R10206, EC 1.14.14.34, 1.14.14.5). Catalysed by FMN reductase: H70737_02390, H70737_03680, H70737_14895, H70737_20250.
- Oxamate <=> Ammonia + Oxalate. Oxamate + H2O <=> Oxalate + Ammonia (R11617, EC 3.5.1.126). Catalysed by oxamate amidohydrolase: H70737_06805.

Other genes on the map:
- H70737_18180: 5-keto-4-deoxyuronate isomerase [K01815; EC 5.3.1.17]
- H70737_07535: fucose isomerase [K02431; EC 5.1.3.29]
- H70737_21190: ferredoxin [K04755]

Modules complete in this genome:
- Formaldehyde assimilation, ribulose monophosphate pathway (M00345)
- Pentose phosphate pathway (Pentose phosphate cycle) (M00004)
- Pentose phosphate pathway, oxidative phase, glucose-6P => ribulose-5P (M00006)
- Pentose phosphate pathway, non-oxidative phase, fructose-6P => ribose-5P (M00007)
- Assimilatory sulfate reduction, sulfate => H2S (M00176)
- Galacturonate degradation, bacteria, galacturonate => pyruvate + glyceraldehyde-3P (M00631)
- Phosphate acetyltransferase-acetate kinase pathway, acetyl-CoA => acetate (M00579)
- Pentose phosphate pathway, archaea, fructose-6P => ribose-5P (M00580)
- CAM (Crassulacean acid metabolism), dark (M00168)
